# Carbon metabolism - Neptunomonas phycophila Scap09
KEGG pathway nphy01200
Organism: Neptunomonas phycophila Scap09 (Prokaryotes > Bacteria > other Gammaproteobacteria > Oceanospirillales)
Projected from a reference pathway through KEGG orthologs, so not all of it need apply to this organism.
Only part of this genome's gene assignments is listed here.
Class: Pathway map

Carbon metabolism is the most basic aspect of life. This map presents an overall view of central carbon metabolism, where the number of carbons is shown for each compound denoted by a circle, excluding a cofactor (CoA, CoM, THF, or THMPT) that is replaced by an asterisk. The map contains carbon utilization pathways of glycolysis (map00010), pentose phosphate pathway (map00030), and citrate cycle (map00020), and six known carbon fixation pathways (map00710 and map00720) as well as some pathways of methane metabolism (map00680). The six carbon fixation pathways are: (1) reductive pentose phosphate cycle (Calvin cycle) in plants and cyanobacteria that perform oxygenic photosynthesis, (2) reductive citrate cycle in photosynthetic green sulfur bacteria and some chemolithoautotrophs, (3) 3-hydroxypropionate bi-cycle in photosynthetic green nonsulfur bacteria, two variants of 4-hydroxybutyrate pathways in Crenarchaeota called (4) hydroxypropionate-hydroxybutyrate cycle and (5) dicarboxylate-hydroxybutyrate cycle, and (6) reductive acetyl-CoA pathway in methanogenic bacteria.

## Reactions
- Succinate <=> Succinyl-CoA. ATP + Succinate + CoA <=> ADP + Orthophosphate + Succinyl-CoA (R00405, EC 6.2.1.5). Catalysed by succinyl-CoA synthetase alpha subunit: sucD (FLM49_07640); succinyl-CoA synthetase beta subunit: sucC (FLM49_07635).
- Phosphoenolpyruvate => Pyruvate. ATP + Pyruvate <=> ADP + Phosphoenolpyruvate (R00200, EC 2.7.1.40). Catalysed by pyruvate kinase: pyk (FLM49_10380), pyk (FLM49_16415).
- Glycine => Ammonia. Glycine + Tetrahydrofolate + NAD+ <=> 5,10-Methylenetetrahydrofolate + Ammonia + CO2 + NADH + H+ (R01221, EC 1.4.1.27). Catalysed by glycine cleavage system T protein (aminomethyltransferase): gcvT (FLM49_17350).
- Acetate => Acetyl-CoA. ATP + Acetate + CoA <=> AMP + Diphosphate + Acetyl-CoA (R00235, EC 6.2.1.1). Catalysed by acetyl-CoA synthetase: acs (FLM49_03290).
- [Protein]-S8-aminomethyldihydrolipoyllysine + Tetrahydrofolate <=> Dihydrolipoylprotein + 5,10-Methylenetetrahydrofolate + Ammonia (R04125, EC 2.1.2.10). Catalysed by glycine cleavage system T protein (aminomethyltransferase): gcvT.
- L-Serine => Ammonia + Pyruvate. L-Serine <=> Pyruvate + Ammonia (R00220, EC 4.3.1.19). Catalysed by threonine dehydratase: ilvA (FLM49_16375).

## Other genes on the map
- prpB (FLM49_09520): methylisocitrate lyase [K03417; EC 4.1.3.30]
